Biotin metabolism in Escherichia coli P0302293 8
Subsystem of AGORA2 Escherichia coli P0302293 8, a genome-scale metabolic model of Escherichia coli P0302293 8, version 2.01. It holds 17 reactions and 9 genes.

reaction | equation | compartment | EC | gene rule | PMID
8-amino-7-oxononanoate synthase | L-alanine + H+ + Pimeloyl-CoA <-> 8-Amino-7-oxononanoate + CO2 + CoA | cytosol | 2.3.1.47 | - | -
adenosylmethionine-8-amino-7-oxononanoate transaminase | 8-Amino-7-oxononanoate + S-Adenosyl-L-methionine <-> S-Adenosyl-4-methylthio-2-oxobutanoate + 7,8-Diaminononanoate | cytosol | 2.6.1.62 | 1116077.3.1014.peg | -
dethiobiotin synthase | ATP + CO2 + 7,8-Diaminononanoate -> ADP + Dethiobiotin + 3 H+ + phosphate | cytosol | 6.3.3.3 | 1116077.3.1018.peg or 1116077.3.1905.peg | -
Biotin synthase | S-Adenosyl-L-methionine + Dethiobiotin + Sulfur -> Biotin + 5-Deoxyadenosine + H+ + L-methionine | cytosol | 2.8.1.6 | 1116077.3.1015.peg | -
Biotin sulfoxide reductase | d-biotin d-sulfoxide + H+ + NADH -> Biotin + H2O + NAD+ | cytosol | 1.-.-.- | ECP03022938_RS04640 | -
Biotin sulfoxide reductase | d-biotin d-sulfoxide + H+ + NADPH -> Biotin + H2O + NADP+ | cytosol | 1.-.-.- | ECP03022938_RS04640 | -
biotin-carboxyl-carrier-protein:carbon-dioxide ligase (ADP-forming) | Holocarboxylase (biotin covalent bound to Lys residue of apoC) + ATP + Bicarbonate -> ADP + Carboxybiotin-carboxyl-carrier protein + H+ + phosphate | cytosol | - | ECP03022938_RS06140 and unknown gene and ECP03022938_RS02475 and ECP03022938_RS06145 | -
Malonyl-CoA methyltransferase BioC | S-Adenosyl-L-methionine + Malonyl-CoA -> S-Adenosyl-L-homocysteine + Malonyl-CoA methyl ester | cytosol | 2.1.1.197 | - | -
Malonyl-CoA condensation catalyzed by FabH | H+ + Malonyl-[acyl-carrier protein] + Malonyl-CoA methyl ester -> 3-ketoglutaryl-ACP methyl ester + CO2 + CoA | cytosol | - | - | -
3-ketoacyl-ACP-reductase (FabG) | 3-ketoglutaryl-ACP methyl ester + H+ + NADPH -> 3-hydroxyglutaryl-ACP methyl ester + NADP+ | cytosol | - | - | -
3-hydroxyacyl-ACP-dehydratase (FabZ) | 3-hydroxyglutaryl-ACP methyl ester -> Enoylglutaryl-ACP methyl ester + H2O | cytosol | - | - | -
Enoyl-ACP-reductase (FabI) | Enoylglutaryl-ACP methyl ester + H+ + NADPH -> Glutaryl-ACP methyl ester + NADP+ | cytosol | - | - | -
Glutaryl-ACP condensation catalyzed by FabB or FabF | Glutaryl-ACP methyl ester + H+ + Malonyl-[acyl-carrier protein] -> 3-ketopimeloyl-ACP methyl ester + acyl carrier protein + CO2 | cytosol | - | - | -
3-ketoacyl-ACP-reductase (FabG) | 3-ketopimeloyl-ACP methyl ester + H+ + NADPH -> 3-hydroxypimeloyl-ACP methyl ester + NADP+ | cytosol | - | - | -
3-hydroxyacyl-ACP-dehydratase (FabZ) | 3-hydroxypimeloyl-ACP methyl ester -> Enoylpimeloyl-ACP methyl ester + H2O | cytosol | - | - | -
Enoyl-ACP-reductase (FabI) | Enoylpimeloyl-ACP methyl ester + H+ + NADPH -> NADP+ + Pimeloyl-ACP methyl ester | cytosol | - | - | -
Cleavage of ester from pimeloyl-ACP methyl ester (BioH) | H2O + Pimeloyl-ACP methyl ester -> H+ + methanol + Pimeloyl-ACP | cytosol | 3.1.1.85 | 1116077.3.3987_4.peg | -

Genes: 1116077.3.1014.peg, ECP03022938_RS04640, ECP03022938_RS06140, ECP03022938_RS02475, ECP03022938_RS06145, 1116077.3.1015.peg, 1116077.3.1018.peg, 1116077.3.1905.peg, 1116077.3.3987_4.peg